Gut microbiome atlas model msp_0328: Reactions with no subsystem (part 2 of 2)
Organism: [Brachyspira] sp. CAG:484 (metagenomic species pangenome msp_0328)
416 reactions.

205. Purine nucleoside:orthophosphate ribosyltransferase, EC 2.4.2.1
   Phosphate + H+ + Nebularine <=> Purine + Ribose 1-phosphate  (cytosol)

206. ATP:streptomycin 3''-adenylyltransferase, EC 2.7.7.47
   ATP + Streptomycin => PPi + 3''-Adenylylstreptomycin  (cytosol)

207. L-Arabinono-1,5-lactone lactonohydrolase, EC 3.1.1.17
   H2O + L-Arabinono-1,5-lactone => H+ + L-Arabinonate  (cytosol)

208. D-O-Phosphoserine phosphohydrolase, EC 3.1.3.3
   H2O + D-O-Phosphoserine => Phosphate + H+ + D-Serine  (cytosol)

209. 2-Propyn-1-al:NAD+ oxidoreductase, EC 1.2.1.3
   H2O + NAD + 2-Propyn-1-al => NADH + 2 H+ + Propynoate  (cytosol)

210. dTDPglucose 4-epimerase, EC 5.1.3.2
   dTDPglucose <=> dTDP-galactose  (cytosol)

211. 2-Acetolactate methylmutase, EC 5.4.99.3, 1.1.1.86
   2-Oxo-3-hydroxyisovalerate => ALCTT  (cytosol)

212. 3'-Ribonucleotide phosphohydrolase, EC 3.1.3.6
   H2O + 3'-Ribonucleotide => Phosphate + H+ + Ribonucleoside  (cytosol)

213. 1-Palmitoylglycerol-3-phosphate:NADP+ oxidoreductase, EC 1.1.1.101
   NADPH + H+ + Palmitoylglycerone phosphate => NADP + 1-Palmitoylglycerol 3-phosphate  (cytosol)

214. Nucleoside-2',3'-cyclic-phosphate 3'-nucleotidohydrolase, EC 3.1.4.16
   H2O + 2',3'-Cyclic nucleotide => Nucleoside 3'-phosphate  (cytosol)

215. beta-D-Galactosyl-1,4-beta-D-glucosylceramide, EC 3.2.1.52
   H2O + GA2 => N-Acetyl-D-chondrosamine + LacCer  (cytosol)

216. Hydrogen selenide:NADP+ oxidoreductase, EC 1.8.1.2
   4 NADPH + 2 H+ + Selenite => 3 H2O + 4 NADP + Selenide  (cytosol)

217. (S,S)-Butane-2,3-diol:NAD+ oxidoreductase, EC 1.1.1.76
   NAD + (S,S)-2,3-Butanediol <=> NADH + H+ + (S)-Acetoin  (cytosol)

218. N-Acetylmuramoyl-Ala amidohydrolase, EC 3.5.1.28
   H2O + N-Acetylmuramoyl-Ala <=> L-Alanine + N-Acetyl-D-muramoate  (cytosol)

219. N-Acetylmuramoyl-Ala amidohydrolase, EC 3.5.1.28
   H2O + N-Acetylmuramoyl-Ala <=> L-Alanine + N-Acetylmuramate  (cytosol)

220. Trihexosylceramide N-acetylhexosaminohydrolase, EC 3.2.1.52
   H2O + Globoside => N-Acetyl-D-chondrosamine + Trihexosylceramide  (cytosol)

221. 3-Phospho-D-erythronate hydro-lyase, EC 4.2.1.11
   3-Phospho-D-erythronate <=> H2O + Phosphoenol-4-deoxy-3-tetrulosonate  (cytosol)

222. (S)-4-Amino-5-oxopentanoate:NADP+ 5-oxidoreductase, EC 1.2.1.41
   NADP + Phosphate + L-Glutamate1-semialdehyde <=> NADPH + L-Glutamyl 1-phosphate  (cytosol)

223. Glycoprotein-N-acetyl-D-glucosaminyl-phospho-D-mannose, EC 3.1.4.45
   H2O + Glycoprotein N-acetyl-D-glucosaminyl-phospho-D-mannose => N-Acetyl-D-glucosamine + Glycoprotein phospho-D-mannose  (cytosol)

224. ATP:L-methione S-adenosyltransferase, EC 2.5.1.6
   H2O + ATP + Selenomethionine <=> Phosphate + PPi + Se-Adenosylselenomethionine  (cytosol)

225. dTDP-6-deoxy-L-mannose:NADP+ 4-oxidoreductase, EC 1.1.1.133
   NADPH + H+ + GDP-4-oxo-L-rhamnose => NADP + GDP-L-rhamnose  (cytosol)

226. rxn03282, EC 1.1.1.1
   NAD + 5beta-Cholestane-3alpha,7alpha,26-triol <=> NADH + H+ + 3alpha,7alpha-Dihydroxy-5beta-cholestan-26-al  (cytosol)

227. 3alpha,7alpha-Dihydroxy-5beta-cholestan-26-al:NAD+ oxidoreductase, EC 1.2.1.3
   H2O + NAD + 3alpha,7alpha-Dihydroxy-5beta-cholestan-26-al => NADH + 2 H+ + 3alpha,7alpha-Dihydroxy-5beta-cholestanate  (cytosol)

228. Selenocystathionine Lysteine-lyase (deaminating), EC 4.4.1.1
   H2O + Selenocystathionine <=> NH3 + 2-Oxobutyrate + Selenocysteine  (cytosol)

229. Se-Adenosylselenohomocysteine hydrolase, EC 3.3.1.1
   H2O + Se-Adenosylselenohomocysteine <=> Adenosine + Selenohomocysteine  (cytosol)

230. Undecaprenyl-diphospho-N-acetylmuramoyl-(N-acetylglucosamine)-, EC 6.3.1.2
   ATP + NH3 + Undecaprenyl-diphospho-N-acetylmuramoyl--N-acetylglucosamine-L-ala-D-glu-meso-2-6-diaminopimeloyl-D-ala-D-ala => ADP + Phosphate + H+ + Undecaprenyl-diphospho-N-acetylmuramoyl-(N-acetylglucosamine)-L-alanyl-D-glutaminyl-meso-2,6-diaminopimeloyl-D-alanyl-D-alanine  (cytosol)

231. rxn03548, EC 1.1.1.1
   trans-3-Chloro-2-propene-1-ol => 2 H+ + 3-Chloroallyl aldehyde  (cytosol)

232. ADPglucose:sn-glycerol-3-phosphate 2-beta-D-glucosyltransferase, EC 1.2.1.3
   H2O + 3-Chloroallyl aldehyde => 3 H+ + cis-3-Chloroacrylic acid  (cytosol)

233. rxn03549, EC 1.1.1.1
   cis-3-Chloro-2-propene-1-ol => 2 H+ + 3-Chloroallyl aldehyde  (cytosol)

234. 2-Hydroxy-5-methyl-cis,cis-muconic semialdehyde formylhydrolase, EC 3.7.1.9
   H2O + 2-Hydroxy-5-methyl-cis,cis-muconic semialdehyde => Formate + H+ + 2-Oxohex-trans-4-enoate  (cytosol)

235. Formyl-L-methionyl peptide amidohydrolase, EC 3.5.1.88
   H2O + Formyl-L-methionyl peptide <=> Formate + H+ + Methionyl peptide  (cytosol)

236. trans-hexaprenyltranstransferase, EC 2.5.1.30
   Isopentenyldiphosphate + all-trans-Hexaprenyl diphosphate => PPi + all-trans-Heptaprenyl diphosphate  (cytosol)

237. rxn12008, EC 2.5.1.-
   Isopentenyldiphosphate + all-trans-Heptaprenyl diphosphate => PPi + Farnesylfarnesylgeraniol  (cytosol)

238. (E)-octaprenyl-diphosphate:isopentenyl-diphosphate, EC 2.5.1.11
   Isopentenyldiphosphate + Farnesylfarnesylgeraniol => PPi + Solanesyl diphosphate  (cytosol)

239. (E)-nonaprenyl-diphosphate:isopentenyl-diphosphatenonaprenyltranstransferase, EC 2.5.1.-
   Isopentenyldiphosphate + Solanesyl diphosphate => PPi + all trans Decaprenyl diphosphate  (cytosol)

240. di-trans,poly-cis-decaprenyl-diphosphate:isopentenyl-diphosphate, EC 2.5.1.31
   Isopentenyldiphosphate + all trans Decaprenyl diphosphate => PPi + Bactoprenyl diphosphate  (cytosol)

241. murein polymerizing transglycosylase 2 (three linked units)
   Undecaprenyl-diphospho-N-acetylmuramoyl--N-acetylglucosamine-L-ala-D-glu-meso-2-6-diaminopimeloyl-D-ala-D-ala + two linked disacharide pentapeptide murein units (uncrosslinked, middle of chain) <=> Bactoprenyl diphosphate + three linked disacharide pentapeptide murein units (uncrosslinked, middle of chain)  (cytosol)

242. murein crosslinking transpeptidase 1A:(A2pm->D-ala) (periplasm)
   three linked disacharide pentapeptide murein units (uncrosslinked, middle of chain) <=> 2 D-Alanine + three disacharide linked murein units (pentapeptide crosslinked tetrapeptide (A2pm->D-ala) tetrapeptide corsslinked tetrapeptide (A2pm->D-ala)) (middle of chain)  (cytosol)

243. murein D,D-carboxypeptidase (murein5px4p) (periplasm), EC 3.4.16.4
   H2O + two disacharide linked murein units, pentapeptide crosslinked tetrapeptide (A2pm->D-ala) (middle of chain) <=> D-Alanine + two disacharide linked murein units, tetrapeptide corsslinked tetrapeptide (A2pm->D-ala) (middle of chain)  (cytosol)

244. murein D,D-carboxypeptidase (murein5px4px4p) (periplasm), EC 3.4.16.4
   H2O + three disacharide linked murein units (pentapeptide crosslinked tetrapeptide (A2pm->D-ala) tetrapeptide corsslinked tetrapeptide (A2pm->D-ala)) (middle of chain) <=> D-Alanine + three disacharide linked murein units (tetrapeptide crosslinked tetrapeptide (A2pm->D-ala) & tetrapeptide corsslinked tetrapeptide (A2pm->D-ala)) (middle of chain)  (cytosol)

245. murein D,D-carboxypeptidase (murein5p5p) (periplasm), EC 3.4.16.4
   H2O + two linked disacharide pentapeptide murein units (uncrosslinked, middle of chain) <=> D-Alanine + two linked disacharide pentapeptide and tetrapeptide murein units (uncrosslinked, middle of chain)  (cytosol)

246. murein D,D-carboxypeptidase (murein5p4p) (periplasm), EC 3.4.16.4
   H2O + two linked disacharide pentapeptide and tetrapeptide murein units (uncrosslinked, middle of chain) <=> D-Alanine + two linked disacharide tetrapeptide murein units (uncrosslinked, middle of chain)  (cytosol)

247. murein D,D-carboxypeptidase (murein5p3p) (periplasm), EC 3.4.16.4
   H2O + two linked disacharide pentapeptide and tripeptide murein units (uncrosslinked, middle of chain) <=> D-Alanine + two linked disacharide tetrapeptide and tripeptide murein units (uncrosslinked, middle of chain)  (cytosol)

248. murein L,D-carboxypeptidase (murein4p4p) (periplasm), EC 3.4.17.13
   H2O + two linked disacharide tetrapeptide murein units (uncrosslinked, middle of chain) <=> D-Alanine + two linked disacharide tetrapeptide and tripeptide murein units (uncrosslinked, middle of chain)  (cytosol)

249. murein L,D-carboxypeptidase (murein4p3p) (periplasm), EC 3.4.17.13
   H2O + two linked disacharide tetrapeptide and tripeptide murein units (uncrosslinked, middle of chain) <=> D-Alanine + two linked disacharide tripeptide murein units (uncrosslinked, middle of chain)  (cytosol)

250. murein D,D-endopeptidase (murein5px4p) (periplasm)
   H2O + two disacharide linked murein units, pentapeptide crosslinked tetrapeptide (A2pm->D-ala) (middle of chain) <=> two linked disacharide pentapeptide and tetrapeptide murein units (uncrosslinked, middle of chain)  (cytosol)

251. ATP:5-dehydro-2-deoxy-D-gluconate 6-phosphotransferase, EC 2.7.1.92
   ATP + DKH <=> ADP + DKHP  (cytosol)

252. rxn04866, EC 1.1.1.271
   NADPH + H+ + GDP-4-keto-6-L-deoxygalactose => NADP + GDP-L-fucose  (cytosol)

253. GDP-L-fucose:beta-D-galactosyl-N-acetyl-D-glucosaminyl-R, EC 2.4.1.65
   GDP-L-fucose + 1,3-beta-D-Galactosyl-N-acetyl-D-glucosaminyl-R <=> GDP + 1,3-beta-D-Galactosyl-(alpha-1,4-L-fucosyl)-N-acetyl-D-glucosaminyl- R  (cytosol)

254. GDP-L-fucose:1,4-beta-D-galactosyl-N-acetyl-D-glucosaminyl-R, EC 2.4.1.152
   GDP-L-fucose + 1,4-beta-Galactosyl-N-acetyl-D-glucosaminyl-R <=> GDP + 1,4-beta-D-Galactosyl-(alpha-1,3-L-fucosyl)-N-acetyl-D-glucosaminyl- R  (cytosol)

255. GDP-L-fucose:beta-D-galactosyl-R 2-fucosyltransferase, EC 2.4.1.69
   GDP-L-fucose + beta-D-Galactosyl-R <=> GDP + alpha-L-Fucosyl-1,2-beta-D-galactosyl-R  (cytosol)

256. L-iditol:NAD+ 2-oxidoreductase, EC 1.1.1.14
   NADH + H+ + L-Sorbose => NAD + L-Iditol  (cytosol)

257. L-aspartate:NAD+ oxidoreductase (deaminating), EC 1.4.1.21
   NADH + NH3 + Oxaloacetate + H+ => H2O + NAD + L-Aspartate  (cytosol)

258. L-aspartate:NADP+ oxidoreductase (deaminating), EC 1.4.1.21
   NADPH + NH3 + Oxaloacetate + H+ => H2O + NADP + L-Aspartate  (cytosol)

259. CoA:NADP+ oxidoreductase, EC 1.8.1.14
   NADPH + H+ + CoA-disulfide => NADP + 2 CoA  (cytosol)

260. 5'-ribonucleotide phosphohydrolase, EC 3.1.3.5
   H2O + 5'-Ribonucleotide => Phosphate + H+ + Ribonucleoside  (cytosol)

261. Chloride:hydrogen-peroxide oxidoreductase, EC 1.11.1.10
   H2O2 + 2 Cl- + 2 RH <=> 2 H2O + 2 RCl  (cytosol)

262. chloride:hydrogen-peroxide oxidoreductase, EC 1.11.1.10
   H2O2 + Cl- + RH <=> 2 H2O + RCl  (cytosol)

263. Aldehyde:NAD+ oxidoreductase, EC 1.2.1.3
   H2O + NAD + RCHO => NADH + Carboxylic acid + 2 H+  (cytosol)

264. Secondary_alcohol:NAD+ oxidoreductase, EC 1.1.1.1
   NADH + H+ + Ketone => NAD + Secondary alcohol  (cytosol)

265. Orthophosphoric-monoester phosphohydrolase (alkaline optimum), EC 3.1.3.1, 3.1.3.2
   H2O + Phosphate monoester => Phosphate + Alcohol + H+  (cytosol)

266. thiol-containing-reductant:hydroperoxide oxidoreductase, EC 1.11.1.15
   H2O + Alcohol + R-S-S-R => 2 RSH + ROOH  (cytosol)

267. thiol-containing-reductant:hydroperoxide oxidoreductase, EC 1.11.1.15
   2 RSH + ROOH <=> H2O + ROH + R-S-S-R  (cytosol)

268. Dethiobiotin:sulfur sulfurtransferase, EC 2.8.1.6
   2 S-Adenosyl-L-methionine + S + Dethiobiotin => 2 L-Methionine + BIOT + 2 5'-Deoxyadenosine  (cytosol)

269. (S)-2-Hydroxy-acid:oxygen 2-oxidoreductase, EC 1.1.3.15
   O2 + (S)-2-Hydroxyacid => H2O2 + 2-Oxo acid  (cytosol)

270. rxn05778, EC 1.4.1.1, 1.4.1.2, 1.4.1.3, 1.4.1.4, 1.4.1.5, 1.4.1.7, 1.4.1.8, 1.4.1.9, 1.4.1.10, 1.4.1.12, 1.4.1.15, 1.4.1.19, 1.4.1.20
   NADH + NH3 + 2-Oxo acid => H2O + NAD + alpha-Amino acid  (cytosol)

271. rxn05779, EC 1.4.1.1, 1.4.1.2, 1.4.1.3, 1.4.1.4, 1.4.1.5, 1.4.1.7, 1.4.1.8, 1.4.1.9, 1.4.1.10, 1.4.1.12, 1.4.1.15, 1.4.1.19, 1.4.1.20
   NADPH + NH3 + 2-Oxo acid => H2O + NADP + alpha-Amino acid  (cytosol)

272. acyl-[acyl-carrier-protein]:NAD+ oxidoreductase, EC 1.3.1.9
   NADH + H+ + trans-2,3-Dehydroacyl-[acyl-carrier protein] => NAD + Acyl-[acyl-carrier protein]  (cytosol)

273. Acyl-[acyl-carrier protein]:NADP+ oxidoreductase (A-specific), EC 1.3.1.10, 1.3.1.39
   NADPH + H+ + trans-2,3-Dehydroacyl-[acyl-carrier protein] => NADP + Acyl-[acyl-carrier protein]  (cytosol)

274. NADH:ubiquinone oxidoreductase, EC 1.6.5.3
   NADH + H+ + Q => NAD + QH2  (cytosol)

275. ATP:protein-L-histidine N(pi)-phosphotransferase, EC 2.7.13.1
   ADP + H+ + Protein N-pros-phosphohistidine => ATP + Protein histidine  (cytosol)

276. rxn06285, EC 2.1.1.72
   S-Adenosyl-L-methionine + DNA adenine => S-Adenosyl-homocysteine + H+ + DNA 6-methylaminopurine  (cytosol)

277. tRNA-uridine uracilmutase, EC 5.4.99.12
   tRNA uridine => tRNA pseudouridine  (cytosol)

278. S-Adenosyl-L-methionine:unsaturated-phospholipid methyltransferase, EC 2.1.1.79
   S-Adenosyl-L-methionine + Phospholipid olefinic fatty acid => S-Adenosyl-homocysteine + H+ + Phospholipid cyclopropane fatty acid  (cytosol)

279. Hydrogen selenide:NADP+ oxidoreductase, EC 1.8.1.2
   3 NADP + 9 H+ + Selenite => 3 H2O + 3 NADPH + Selenide  (cytosol)

280. tRNA-guanine:queuine tRNA-ribosyltransferase, EC 2.4.2.29
   Base Q + tRNA guanine => H+ + Guanine + tRNA queuine  (cytosol)

281. Monoamide of a dicarboxylic acid amidohydrolase, EC 3.5.1.3
   H2O + Monoamide of a dicarboxylic acid => NH3 + Dicarboxylate  (cytosol)

282. NADH:protein-disulfide oxidoreductase, EC 1.8.1.8
   NAD + Protein dithiol => NADH + H+ + Protein disulfide  (cytosol)

283. NADPH:protein-disulfide oxidoreductase, EC 1.8.1.8
   NADP + Protein dithiol <=> NADPH + H+ + Protein disulfide  (cytosol)

284. UDPglucose:poly(glycerol-phosphate) alpha-D-glucosyltransferase, EC 2.4.1.52
   UDP-glucose + (Glycerophosphate)n <=> UDP + alpha-D-Glucosylpoly(glycerol phosphate)  (cytosol)

285. S-(2-Hydroxyacyl)glutathione hydrolase, EC 3.1.2.6
   H2O + S-(2-Hydroxyacyl)glutathione => GSH + 2-Hydroxy carboxylate  (cytosol)

286. arsenate reductase, EC 1.20.4.1
   2 GSH + 2 H+ + Arsenate <=> H2O + Oxidized glutathione + Arsenite  (cytosol)

287. Aminoacyl-tRNA aminoacylhydrolase, EC 3.1.1.29
   H2O + N-Substituted aminoacyl-tRNA => H+ + tRNA + N-Substituted amino acid  (cytosol)

288. rxn06889, EC 1.1.1.1
   cis-3-Chloro-2-propene-1-ol => 2 H+ + cis-3-Chloroallyl aldehyde  (cytosol)

289. rubredoxin:superoxide oxidoreductase, EC 1.15.1.2
   2 H+ + O2- + Reduced rubredoxin <=> H2O2 + Oxidized rubredoxin  (cytosol)

290. rxn07056, EC 3.5.1.1, 3.5.1.2, 3.5.1.3, 3.5.1.4, 3.5.1.5, 3.5.1.6, 3.5.1.12, 3.5.1.19, 3.5.1.20, 3.5.1.29, 3.5.1.30, 3.5.1.35, 3.5.1.38, 3.5.1.42, 3.5.1.43, 3.5.1.44
   H2O + Amide => NH3 + Carboxylic acid  (cytosol)

291. UDP-N-acetyl-D-glucosamine:beta-D-mannosyl-glycoprotein, EC 2.4.1.144
   UDP-N-acetylglucosamine + beta-D-Mannosyl-R <=> UDP + 4-(N-Acetyl-beta-D-glucosaminyl)-beta-D-mannosyl-R  (cytosol)

292. rxn07846, EC 4.6.1.-
   2 GTP <=> 2 PPi + cdiGMP  (cytosol)

293. 2-acyl-glycerophospho-ethanolamine acyltransferase (n-C12:0), EC 2.3.1.40
   ATP + H+ + ddca + 2-Acyl-sn-glycero-3-phosphoethanolamine dodecanoyl => PPi + AMP + phosphatidylethanolamine didodecanoyl  (cytosol)

294. 2-acyl-glycerophospho-ethanolamine acyltransferase (n-C14:1), EC 2.3.1.40
   ATP + H+ + tetradecenoate + 2-Acyl-sn-glycero-3-phosphoethanolamine tetradec-7-enoyl => PPi + AMP + phosphatidylethanolamine ditetradec-7-enoyl  (cytosol)

295. 2-acyl-glycerophospho-glycerol acyltransferase (n-C12:0), EC 2.3.1.40
   ATP + H+ + ddca + 2-Acyl-sn-glycero-3-phosphoglycerol dodecanoyl => PPi + AMP + Phosphatidylglycerol didodecanoyl  (cytosol)

296. 2-acyl-glycerophospho-glycerol acyltransferase (n-C14:1), EC 2.3.1.40
   ATP + H+ + tetradecenoate + 2-Acyl-sn-glycero-3-phosphoglycerol tetradec-7-enoyl => PPi + AMP + Phosphatidylglycerol ditetradec-7-enoyl  (cytosol)

297. 3-oxoacyl-[acyl-carrier-protein] reductase (n-C4:0), EC 1.1.1.100
   NADPH + H+ + Acetoacetyl-ACP => NADP + (R)-3-Hydroxyacyl-[acyl-carrier protein]  (cytosol)

298. 3-oxoacyl-[acyl-carrier-protein] synthase (n-C12:1), EC 2.3.1.41
   H+ + Malonyl-acyl-carrierprotein- + cis-dec-3-enoyl-[acyl-carrier protein] => CO2 + ACP + 3-oxo-cis-dodec-5-enoyl-[acyl-carrier protein]  (cytosol)

299. 3-oxoacyl-[acyl-carrier-protein] reductase (n-C12:1), EC 1.1.1.100
   NADPH + H+ + 3-oxo-cis-dodec-5-enoyl-[acyl-carrier protein] => NADP + (R)-3-hydroxy-cis-dodec-5-enoyl-[acyl-carrier protein]  (cytosol)

300. Arbutin 6-phosphate glucohydrolase, EC 3.2.1.86
   H2O + Arbutin-6P => D-glucose-6-phosphate + Quinol  (cytosol)

301. 4-amino-2-methyl-5-phosphomethylpyrimidine synthetase
   H2O + NAD + AIR => NADH + 2 Formate + 4 H+ + 4-Amino-5-phosphomethyl-2-methylpyrimidine  (cytosol)

302. Biotin synthase, EC 2.8.1.6
   S-Adenosyl-L-methionine + S + Dethiobiotin => L-Methionine + H+ + BIOT + 5'-Deoxyadenosine  (cytosol)

303. diacylglycerol kinase (n-C12:0), EC 2.7.1.107
   ATP + 1,2-Diacyl-sn-glycerol didodecanoyl => ADP + 1,2-didodecanoyl-sn-glycerol 3-phosphate  (cytosol)

304. diacylglycerol kinase (n-C14:0), EC 2.7.1.107
   ATP + 1,2-Diacyl-sn-glycerol ditetradecanoyl => ADP + 1,2-ditetradecanoyl-sn-glycerol 3-phosphate  (cytosol)

305. diacylglycerol kinase (n-C14:1), EC 2.7.1.107
   ATP + 1,2-Diacyl-sn-glycerol ditetradec-7-enoyl => ADP + 1,2-ditetradec-7-enoyl-sn-glycerol 3-phosphate  (cytosol)

306. diacylglycerol kinase (n-C16:0), EC 2.7.1.107
   ATP + 1,2-Diacyl-sn-glycerol dihexadecanoyl => ADP + 1,2-dihexadecanoyl-sn-glycerol 3-phosphate  (cytosol)

307. diacylglycerol kinase (n-C16:1), EC 2.7.1.107
   ATP + 1,2-Diacyl-sn-glycerol dihexadec-9-enoyl => ADP + 1,2-dihexadec-9-enoyl-sn-glycerol 3-phosphate  (cytosol)

308. diacylglycerol kinase (n-C18:0), EC 2.7.1.107
   ATP + 1,2-Diacyl-sn-glycerol dioctadecanoyl => ADP + 1,2-dioctadecanoyl-sn-glycerol 3-phosphate  (cytosol)

309. diacylglycerol kinase (n-C18:1), EC 2.7.1.107
   ATP + 1,2-Diacyl-sn-glycerol dioctadec-11-enoyl => ADP + 1,2-dioctadec-11-enoyl-sn-glycerol 3-phosphate  (cytosol)

310. enoyl-[acyl-carrier-protein] reductase (NADH) (n-C12:1), EC 1.3.1.9
   NADH + H+ + trans-3-cis-5-dodecenoyl-[acyl-carrier protein] => NAD + cis-dodec-5-enoyl-[acyl-carrier protein]  (cytosol)

311. 3-oxoacyl-[acyl-carrier-protein] synthase (n-C14:1), EC 2.3.1.41
   H+ + Malonyl-acyl-carrierprotein- + cis-dodec-5-enoyl-[acyl-carrier protein] => CO2 + ACP + 3-oxo-cis-myristol-7-eoyl-[acyl-carrier protein]  (cytosol)

312. 3-oxoacyl-[acyl-carrier-protein] reductase (n-C14:1), EC 1.1.1.100
   NADPH + H+ + 3-oxo-cis-myristol-7-eoyl-[acyl-carrier protein] => NADP + (R)-3-hydroxy-cis-myristol-7-eoyl-[acyl-carrier protein]  (cytosol)

313. enoyl-[acyl-carrier-protein] reductase (NADPH) (n-C12:1), EC 1.3.1.10
   NADPH + H+ + trans-3-cis-5-dodecenoyl-[acyl-carrier protein] => NADP + cis-dodec-5-enoyl-[acyl-carrier protein]  (cytosol)

314. enoyl-[acyl-carrier-protein] reductase (NADH) (n-C14:1), EC 1.3.1.9
   NADH + H+ + trans-3-cis-7-myristoleoyl-[acyl-carrier protein] => NAD + Tetradecenoyl-ACP  (cytosol)

315. enoyl-[acyl-carrier-protein] reductase (NADPH) (n-C14:1), EC 1.3.1.10
   NADPH + H+ + trans-3-cis-7-myristoleoyl-[acyl-carrier protein] => NADP + Tetradecenoyl-ACP  (cytosol)

316. enoyl-[acyl-carrier-protein] reductase (NADH) (n-C16:1), EC 1.3.1.9
   NADH + H+ + trans-3-cis-9-palmitoleoyl-[acyl-carrier protein] => NAD + Hexadecenoyl-ACP  (cytosol)

317. enoyl-[acyl-carrier-protein] reductase (NADPH) (n-C16:1), EC 1.3.1.10
   NADPH + H+ + trans-3-cis-9-palmitoleoyl-[acyl-carrier protein] => NADP + Hexadecenoyl-ACP  (cytosol)

318. enoyl-[acyl-carrier-protein] reductase (NADH) (n-C18:0), EC 1.3.1.9
   NADH + H+ + trans-octadec-2-enoyl-[acyl-carrier protein] => NAD + Octadecanoyl-ACP  (cytosol)

319. 1-octadecanoyl-sn-glycerol 3-phosphate O-acyltransferase (n-C18:0), EC 2.3.1.51
   Octadecanoyl-ACP + 1-octadecanoyl-sn-glycerol 3-phosphate => ACP + 1,2-dioctadecanoyl-sn-glycerol 3-phosphate  (cytosol)

320. glycerol-3-phosphate acyltransferase (C18:0), EC 2.3.1.15
   Glycerol-3-phosphate + Octadecanoyl-ACP => ACP + 1-octadecanoyl-sn-glycerol 3-phosphate  (cytosol)

321. enoyl-[acyl-carrier-protein] reductase (NADPH) (n-C18:0), EC 1.3.1.10
   NADPH + H+ + trans-octadec-2-enoyl-[acyl-carrier protein] => NADP + Octadecanoyl-ACP  (cytosol)

322. enoyl-[acyl-carrier-protein] reductase (NADH) (n-C18:1), EC 1.3.1.9
   NADH + H+ + trans-3-cis-11-vacceoyl-[acyl-carrier protein] => NAD + Octadecenoyl-ACP  (cytosol)

323. enoyl-[acyl-carrier-protein] reductase (NADPH) (n-C18:1), EC 1.3.1.10
   NADPH + H+ + trans-3-cis-11-vacceoyl-[acyl-carrier protein] => NADP + Octadecenoyl-ACP  (cytosol)

324. fatty-acid-CoA ligase (decanoate transport via vectoral Co-A coupling), EC 6.2.1.3
   ATP + CoA + H+ + Decanoate => PPi + AMP + Decanoyl-CoA  (cytosol)

325. fatty-acid-CoA ligase (dodecanoate transport via vectoral Co-A coupling), EC 6.2.1.3
   ATP + CoA + H+ + ddca => PPi + AMP + Lauroyl-CoA  (cytosol)

326. fatty-acid-CoA ligase (tetradecenoate transport via vectoral Co-A coupling), EC 6.2.1.3
   ATP + CoA + H+ + tetradecenoate => PPi + AMP + Tetradecenoyl-CoA  (cytosol)

327. fatty-acid-CoA ligase (hexanoate transport via vectoral Co-A coupling), EC 6.2.1.3
   ATP + CoA + H+ + Hexanoate => PPi + AMP + Hexanoyl-CoA  (cytosol)

328. fatty-acid-CoA ligase (octanoate transport via vectoral Co-A coupling), EC 6.2.1.3
   ATP + CoA + H+ + octanoate => PPi + AMP + Octanoyl-CoA  (cytosol)

329. aldose-1-epimerase, EC 5.1.3.3
   beta D-Galactose <=> Galactose  (cytosol)

330. Lysyl-tRNA synthetase, EC 6.1.1.6
   ATP + L-Lysine + H+ + tRNA(Lys) => PPi + AMP + L-Lysine-tRNA (Lys)  (cytosol)

331. murein L,D-carboxypeptidase (murein5px4p) (periplasm), EC 3.4.17.13
   H2O + two disacharide linked murein units, pentapeptide crosslinked tetrapeptide (A2pm->D-ala) (middle of chain) <=> Ala-Ala + two disacharide linked murein units, tripeptide crosslinked tetrapeptide (A2pm->D-ala) (middle of chain)  (cytosol)

332. murein L,D-carboxypeptidase (murein5p5p) (periplasm), EC 3.4.17.13
   H2O + two linked disacharide pentapeptide murein units (uncrosslinked, middle of chain) <=> Ala-Ala + two linked disacharide pentapeptide and tripeptide murein units (uncrosslinked, middle of chain)  (cytosol)

333. murein L,D-carboxypeptidase (murein5px3p) (periplasm), EC 3.4.17.13
   H2O + two disacharide linked murein units, pentapeptide corsslinked tripeptide (A2pm->A2pm) (middle of chain) <=> Ala-Ala + two disacharide linked murein units, tripeptide crosslinked tripeptide (A2pm->A2pm) (middle of chain)  (cytosol)

334. 5'-nucleotidase (dIMP), EC 3.1.3.5
   H2O + dIMP => Phosphate + H+ + Deoxyinosine  (cytosol)

335. Nucleoside triphosphate tripolyhydrolase, EC 3.1.5.1
   H2O + GTP => H+ + Guanosine + Triphosphate  (cytosol)

336. polyphosphate kinase, EC 2.7.4.1
   ATP + Phosphate + H+ <=> ADP + PPi  (cytosol)

337. UDP-N-acetyl-D-glucosamine pyrophosphohydrolase (periplasm), EC 3.6.1.45
   H2O + UDP-N-acetylglucosamine => UMP + N-Acetyl-D-glucosamine1-phosphate  (cytosol)

338. UDPgalactose pyrophosphohydrolase, EC 3.6.1.45
   H2O + UDP-galactose => UMP + D-Galactose 1-phosphate  (cytosol)

339. UDP-D-glucuronate pyrophosphohydrolase (periplasm), EC 3.6.1.45
   H2O + UDPglucuronate => UMP + D-Glucuronate 1-phosphate  (cytosol)

340. L-sorbitol dehydrogenase (L-sorbose-producing), EC 1.1.1.14
   NADH + H+ + L-Sorbose => NAD + D-Gulitol  (cytosol)

341. 1,4-alpha-glucan branching enzyme, EC 2.4.1.18
   Amylose <=> Glycogen  (cytosol)

342. cpd00155 phosphorylase, EC 2.4.1.1
   Phosphate + H+ + Glycogen <=> Glucose-1-phosphate + glycogen(n-1)  (cytosol)

343. glycogen phosphorylase, EC 2.4.1.1
   Phosphate + H+ + branching glycogen <=> Glucose-1-phosphate + glycogen(n-1)branch  (cytosol)

344. glycogen synthase (ADPGlc), EC 2.4.1.21
   ADPglucose + glycogen(n-1) <=> ADP + Glycogen  (cytosol)

345. 1,4-alpha-glucan branching enzyme (glycogen -> bglycogen), EC 2.4.1.18
   Glycogen <=> branching glycogen  (cytosol)

346. glutamate-5-semialdehyde dehydrogenase, EC 1.2.1.41
   NADH + L-Glutamyl 5-phosphate <=> NAD + Phosphate + L-Glutamate5-semialdehyde  (cytosol)

347. fatty-acid--CoA ligase (n-C26:0), peroxisomal, EC 6.2.1.3
   ATP + CoA + H+ + hexacosanoate => PPi + AMP + Hexacosanoyl-CoA  (cytosol)

348. fatty-acid--CoA ligase (n-C24:0), peroxisomal, EC 6.2.1.3
   ATP + CoA + H+ + tetracosanoate => PPi + AMP + Lignoceroyl-CoA  (cytosol)

349. fatty-acid--CoA ligase (octadecynoate), EC 6.2.1.3
   ATP + CoA + H+ + octadecynoate => PPi + AMP + Octadecynoyl-CoA  (cytosol)

350. biotin synthase, EC 2.8.1.6
   S + Dethiobiotin => 2 H+ + BIOT  (cytosol)

351. cytosine 5-methyltransferase, EC 2.1.1.37
   S-Adenosyl-L-methionine + Cytosine => S-Adenosyl-homocysteine + H+ + 5-Methylcytosine  (cytosol)

352. dihydroxy-acid dehydratase (2,3-dihydroxy-3-methylpentanoate), EC 4.2.1.9
   2,3-Dihydroxy-3-methylvalerate => H2O + (R)-2-Oxo-3-methylpentanoate  (cytosol)

353. alpha-amylase, EC 3.2.1.1
   Starch <=> Dextrin  (cytosol)

354. Salicin 6-phosphate glucohydrolase, EC 3.2.1.86
   H2O + Salicin-6P => D-glucose-6-phosphate + Saligenin  (cytosol)

355. dCMP deaminase (CMP), EC 3.5.4.12
   H2O + CMP + H+ => NH3 + UMP  (cytosol)

356. NAD kinase (GTP), EC 2.7.1.23
   NAD + GTP => NADP + GDP  (cytosol)

357. NAD kinase (dGTP), EC 2.7.1.23
   NAD + dGTP => NADP + dGDP  (cytosol)

358. NAD kinase (dTTP), EC 2.7.1.23
   NAD + TTP => NADP + dTDP  (cytosol)

359. 2,3-diketo-5-methylthio-1-phosphopentane degradation reaction
   3 H2O + 2,3-diketo5-methylthio-1-phosphopentane => Phosphate + Formate + 7 H+ + 4-methylthio 2-oxobutyrate  (cytosol)

360. cob(I)alamin adenosyltransferase, EC 2.5.1.17
   H2O + ATP + Cbl <=> Phosphate + PPi + Calomide  (cytosol)

361. CDP-glycerol:poly(glycerophosphate) glycerophosphotransferase, EC 2.7.8.12
   45 CDPglycerol + N-Acetyl-beta-D-mannosaminyl-1,4-N-acetyl-D- glucosaminyldiphosphoundecaprenol => 45 CMP + Prenol-45n teichoic acid  (cytosol)

362. Poly(glycerol-phosphate) alpha-glucosyltransferase, EC 2.4.1.52
   45 UDP-glucose + Prenol-45n teichoic acid => 45 UDP + Prenol-45n teichoic acid-glucose substituted  (cytosol)

363. palmitoyl-glycerol-3-phosphate O-acyltransferase, EC 2.3.1.15
   Glycerol-3-phosphate + Palmitoyl-CoA => CoA + 1-hexadecanoyl-sn-glycerol 3-phosphate  (cytosol)

364. myristoyl-glycerol-3-phosphate O-acyltransferase, EC 2.3.1.15
   Glycerol-3-phosphate + Myristoyl-CoA => CoA + 1-tetradecanoyl-sn-glycerol 3-phosphate  (cytosol)

365. isoheptadecanoyl-Diacylglycerol kinase, EC 2.7.1.107
   ATP + 1,2-Diisoheptadecanoyl-sn-glycerol => ADP + 1,2-diisoheptadecanoyl-sn-glycerol 3-phosphate  (cytosol)

366. anteisoheptadecanoyl-Diacylglycerol kinase, EC 2.7.1.107
   ATP + 1,2-Dianteisoheptadecanoyl-sn-glycerol => ADP + 1,2-dianteisoheptadecanoyl-sn-glycerol 3-phosphate  (cytosol)

367. isotetradecanoyl-Diacylglycerol kinase, EC 2.7.1.107
   ATP + 1,2-Diisotetradecanoyl-sn-glycerol => ADP + 1,2-diisotetradecanoyl-sn-glycerol 3-phosphate  (cytosol)

368. isopentadecanoyl-Diacylglycerol kinase, EC 2.7.1.107
   ATP + 1,2-Diisopentadecanoyl-sn-glycerol => ADP + 1,2-diisopentadecanoyl-sn-glycerol 3-phosphate  (cytosol)

369. anteisopentadecanoyl-Diacylglycerol kinase, EC 2.7.1.107
   ATP + 1,2-Dianteisopentadecanoyl-sn-glycerol => ADP + 1,2-dianteisopentadecanoyl-sn-glycerol 3-phosphate  (cytosol)

370. isohexadecanoyl-Diacylglycerol kinase, EC 2.7.1.107
   ATP + 1,2-Diisohexadecanoyl-sn-glycerol => ADP + 1,2-diisohexadecanoyl-sn-glycerol 3-phosphate  (cytosol)

371. palmitoyl-lipoteichoic acid synthesis (n=24), linked, unsubstituted, EC 2.7.8.12
   24 CDPglycerol + Diglucosyl-1,2 dipalmitoylglycerol => 24 CMP + Palmitoyllipoteichoic acid (n=24), linked, unsubstituted  (cytosol)

372. palmitoyl-lipoteichoic acid synthesis (n=24), linked, glucose substituted, EC 2.4.1.52
   24 UDP-glucose + Palmitoyllipoteichoic acid (n=24), linked, unsubstituted => 24 UDP + Palmitoyllipoteichoic acid (n=24), linked, glucose substituted  (cytosol)

373. myristoyl-lipoteichoic acid synthesis (n=24), linked, unsubstituted, EC 2.7.8.12
   24 CDPglycerol + Diglucosyl-1,2 dimyristoylglycerol => 24 CMP + Myristoyllipoteichoic acid (n=24), linked, unsubstituted  (cytosol)

374. myristoyl-lipoteichoic acid synthesis (n=24), linked, glucose substituted, EC 2.4.1.52
   24 UDP-glucose + Myristoyllipoteichoic acid (n=24), linked, unsubstituted => 24 UDP + Myristoyllipoteichoic acid (n=24), linked, glucose substituted  (cytosol)

375. stearoyl-lipoteichoic acid synthesis (n=24), linked, unsubstituted, EC 2.7.8.12
   24 CDPglycerol + Diglucosyl-1,2 distearoylglycerol => 24 CMP + Stearoyllipoteichoic acid (n=24), linked, unsubstituted  (cytosol)

376. stearoyl-lipoteichoic acid synthesis (n=24), linked, glucose substituted, EC 2.4.1.52
   24 UDP-glucose + Stearoyllipoteichoic acid (n=24), linked, unsubstituted => 24 UDP + Stearoyllipoteichoic acid (n=24), linked, glucose substituted  (cytosol)

377. isoheptadecanoyl-lipoteichoic acid synthesis (n=24), linked, unsubstituted, EC 2.7.8.12
   24 CDPglycerol + Diglucosyl-1,2 diisoheptadecanoylglycerol => 24 CMP + Isoheptadecanoyllipoteichoic acid (n=24), linked, unsubstituted  (cytosol)

378. isoheptadecanoyl-lipoteichoic acid synthesis (n=24), linked, glucose substituted, EC 2.4.1.52
   24 UDP-glucose + Isoheptadecanoyllipoteichoic acid (n=24), linked, unsubstituted => 24 UDP + Isoheptadecanoyllipoteichoic acid (n=24), linked, glucose substituted  (cytosol)

379. anteisoheptadecanoyl-lipoteichoic acid synthesis (n=24), linked, unsubstituted, EC 2.7.8.12
   24 CDPglycerol + Diglucosyl-1,2 dianteisoheptadecanoylglycerol => 24 CMP + Anteisoheptadecanoyllipoteichoic acid (n=24), linked, unsubstituted  (cytosol)

380. anteisoheptadecanoyl-lipoteichoic acid synthesis (n=24), linked, glucose substituted, EC 2.4.1.52
   24 UDP-glucose + Anteisoheptadecanoyllipoteichoic acid (n=24), linked, unsubstituted => 24 UDP + Anteisoheptadecanoyllipoteichoic acid (n=24), linked, glucose substituted  (cytosol)

381. isotetradecanoyl-lipoteichoic acid synthesis (n=24), linked, unsubstituted, EC 2.7.8.12
   24 CDPglycerol + Diglucosyl-1,2 diisotetradecanoylglycerol => 24 CMP + Isotetradecanoyllipoteichoic acid (n=24), linked, unsubstituted  (cytosol)

382. isotetradecanoyl-lipoteichoic acid synthesis (n=24), linked, glucose substituted, EC 2.4.1.52
   24 UDP-glucose + Isotetradecanoyllipoteichoic acid (n=24), linked, unsubstituted => 24 UDP + Isotetradecanoyllipoteichoic acid (n=24), linked, glucose substituted  (cytosol)

383. isopentadecanoyl-lipoteichoic acid synthesis (n=24), linked, unsubstituted, EC 2.7.8.12
   24 CDPglycerol + Diglucosyl-1,2 diisopentadecanoylglycerol => 24 CMP + Isopentadecanoyllipoteichoic acid (n=24), linked, unsubstituted  (cytosol)

384. isopentadecanoyl-lipoteichoic acid synthesis (n=24), linked, glucose substituted, EC 2.4.1.52
   24 UDP-glucose + Isopentadecanoyllipoteichoic acid (n=24), linked, unsubstituted => 24 UDP + Isopentadecanoyllipoteichoic acid (n=24), linked, glucose substituted  (cytosol)

385. anteisopentadecanoyl-lipoteichoic acid synthesis (n=24), linked, unsubstituted, EC 2.7.8.12
   24 CDPglycerol + Diglucosyl-1,2 dianteisopentadecanoylglycerol => 24 CMP + Anteisopentadecanoyllipoteichoic acid (n=24), linked, unsubstituted  (cytosol)

386. anteisopentadecanoyl-lipoteichoic acid synthesis (n=24), linked, glucose substituted, EC 2.4.1.52
   24 UDP-glucose + Anteisopentadecanoyllipoteichoic acid (n=24), linked, unsubstituted => 24 UDP + Anteisopentadecanoyllipoteichoic acid (n=24), linked, glucose substituted  (cytosol)

387. isohexadecanoyl-lipoteichoic acid synthesis (n=24), linked, unsubstituted, EC 2.7.8.12
   24 CDPglycerol + Diglucosyl-1,2 diisohexadecanoylglycerol => 24 CMP + Isohexadecanoyllipoteichoic acid (n=24), linked, unsubstituted  (cytosol)

388. isohexadecanoyl-lipoteichoic acid synthesis (n=24), linked, glucose substituted, EC 2.4.1.52
   24 UDP-glucose + Isohexadecanoyllipoteichoic acid (n=24), linked, unsubstituted => 24 UDP + Isohexadecanoyllipoteichoic acid (n=24), linked, glucose substituted  (cytosol)

389. Ferrochelatase
   Protoporphyrin + Iron(II) mycobactin T <=> Heme + 2 H+ + mycobactin T  (cytosol)

390. ferrochelatase
   Fe2+ + Protoporphyrin <=> Heme + 2 H+  (cytosol)

391. Mycobactin Fe transfer
   Iron(II) mycobactin T <=> Fe2+ + mycobactin T  (cytosol)

392. 3-dehydroquinate dehydratase
   5-Dehydroquinate => H2O + 5-Dehydroshikimate  (cytosol)

393. Shikimate:NADP+ 5-oxidoreductase, EC 1.1.1.25
   NADPH + H+ + 5-Dehydroshikimate => NADP + Shikimate  (cytosol)

394. S-Adenosyl-L-methionine:tRNA (uracil-5-)-methyltransferase, EC 2.1.1.35
   S-Adenosyl-L-methionine + tRNA uridine => S-Adenosyl-homocysteine + H+ + tRNA containing thymine  (cytosol)

395. S-Adenosyl-L-methionine:tRNA (guanine-N1-)-methyltransferase, EC 2.1.1.31
   S-Adenosyl-L-methionine + tRNA guanine => S-Adenosyl-homocysteine + H+ + tRNA containing N1-methylguanine  (cytosol)

396. rxn11599, EC 3.5.2.6
   H2O + Penicillin G => H+ + Benzylpenicilloic acid  (cytosol)

397. 4-(phosphonooxy)threonine:NAD oxidoreductase, EC 1.1.1.262
   NAD + 4-(Phosphonooxy)-threonine <=> NADH + CO2 + 3-Amino-2-oxopropyl phosphate  (cytosol)

398. S-Adenosyl-L-methionine:tRNA (uracil-5-)-methyltransferase, EC 2.1.1.35
   S-Adenosyl-L-methionine + tRNA UpsiC => S-Adenosyl-homocysteine + H+ + tRNA TpsiC  (cytosol)

399. (3R)-3-Hydroxyacyl-CoA:NADP+ oxidoreductase, EC 1.1.1.36
   NADPH + H+ + 3-Oxodecanoyl-CoA <=> NADP + (R)-Hydroxydecanoyl-CoA  (cytosol)

400. (R)-Hydroxyacyl-CoA:NADP oxidoreductase, EC 1.1.1.36
   NADPH + H+ + 3-Oxododecanoyl-CoA <=> NADP + (R)-3-Hydroxydodecanoyl-CoA  (cytosol)

401. (3R)-3-Hydroxyacyl-CoA:NADP+ oxidoreductase, EC 1.1.1.36
   NADPH + H+ + 3-Oxotetradecanoyl-CoA <=> NADP + (R)-3-hydroxytetradecanoyl-coa  (cytosol)

402. (3R)-3-Hydroxyacyl-CoA:NADP+ oxidoreductase, EC 1.1.1.36
   NADPH + H+ + 3-Oxohexanoyl-CoA <=> NADP + (R)-Hydroxyhexanoyl-CoA  (cytosol)

403. (3R)-3-Hydroxyacyl-CoA:NADP+ oxidoreductase, EC 1.1.1.36
   NADPH + H+ + 3-Oxooctanoyl-CoA <=> NADP + (R)-Hydroxyoctanoyl-CoA  (cytosol)

404. adenine phosphoribosyltransferase, EC 2.4.2.7
   PPi + AICAR <=> PRPP + C04051  (cytosol)

405. 3-Hydroxybutyryl-CoA-hydratase
   H2O + Crotonyl-CoA <=> 3-Hydroxybutyryl-CoA  (cytosol)

406. 3-Hydroxybutyryl-CoA-reductase
   NAD + 3-Hydroxybutyryl-CoA <=> NADH + H+ + Acetoacetyl-CoA  (cytosol)

407. ferredoxin-NADP reductase, EC 1.18.1.2
   NADP + H+ + ferrodoxin (reduced form 4:2) <=> NADPH + ferrodoxin (oxidized form 4:2)  (cytosol)

408. 4-hydroxybutyrate CoA transferase
   Butyryl-CoA + 4-Hydroxybutanoate <=> Butyrate + 4-Hydroxybutyryl-CoA  (cytosol)

409. proline oxidase, EC 1.5.1.2
   L-Proline + Ubiquinone-8 => H+ + 1-Pyrroline-5-carboxylate + Ubiquinol-8  (cytosol)

410. Peptidoglycan subunit synthesis
   2 Undecaprenyl-diphospho-N-acetylmuramoyl--N-acetylglucosamine-L-ala-D-glu-meso-2-6-diaminopimeloyl-D-ala-D-ala => 2 H+ + 2 Bactoprenyl diphosphate + two linked disacharide pentapeptide murein units (uncrosslinked, middle of chain)  (cytosol)

411. [enzyme]-S-sulfanylcysteine:tRNA-uridine sulfurtransferase(ATP-hydrolysing), EC 2.8.1.4
   ATP + tRNA uridine + C15812 <=> PPi + AMP + C15811 + tRNA containing s2U  (cytosol)

412. GDP-mannose: D-fructose-6-phosphate 2-alpha-D-mannosyltransferase, EC 2.4.1.246
   GDP + Mannosylfructose 6-phosphate => D-fructose-6-phosphate + GDP-mannose  (cytosol)

413. ATP:[protein]-L-tyrosine O-phosphotransferase (receptor-type), EC 2.7.10.1, 2.7.10.2, 2.7.12.1, 2.7.12.2
   ATP + Protein tyrosine => ADP + Protein tyrosine phosphate  (cytosol)

414. Protein-tyrosine-phosphate phosphohydrolase, EC 3.1.3.48
   H2O + Protein tyrosine phosphate => Phosphate + H+ + Protein tyrosine  (cytosol)

415. S-Adenosyl-L-methionine:protein-L-glutamate O-methyltransferase, EC 2.1.1.80
   S-Adenosyl-L-methionine + Protein glutamate => S-Adenosyl-homocysteine + Protein glutamate methyl ester  (cytosol)

416. Protein-L-glutamate-O4-methyl-ester acylhydrolase, EC 3.1.1.61
   H2O + Protein glutamate methyl ester <=> H+ + Methanol + Protein glutamate  (cytosol)